AGORA2 Streptococcus agalactiae MRI Z1 203: O-glycan degradation
Organism: Streptococcus agalactiae MRI Z1 203
4 reactions and 1 gene.

- CMP-N-acetyl-beta-neuraminate(2-) + ganglioside GM1 <-> CMP + GD1b + H+ in the cytosol. GD1b synthase, encoded by SAG0116_RS0102540.
- N-Acetyl-D-galactosaminyl-1,4-beta-N-acetylneuraminyl-2,3-alpha-D- galactosyl-1,4-beta-D-glucosylceramide + CMP-N-acetyl-beta-neuraminate(2-) <-> CMP + GD2 + H+ in the cytosol. GD2 synthase, encoded by SAG0116_RS0102540.
- CMP-N-acetyl-beta-neuraminate(2-) + GT1a <-> CMP + GQ1 + H+ in the cytosol. GQ1 synthase, encoded by SAG0116_RS0102540.
- CMP-N-acetyl-beta-neuraminate(2-) + N-acetylneuraminosyl-D-galactosyl-N-acetyl-D-galactosaminyl-(N-acetylneuraminosyl)-D-galactosyl-D-glucosylceramide dianion <-> CMP + GT1b + H+ in the cytosol. GT1b synthase, encoded by SAG0116_RS0102540.